Chlamydophila pneumoniae AR39 SEED model (ModelSEED/ProjectNotebooks): KDO2-Lipid A biosynthesis
Organism: Chlamydia pneumoniae AR39
11 reactions and 10 genes.

1. CTP:3-deoxy-D-manno-octulosonate cytidylyltransferase (rxn02405), EC 2.7.7.38
   CTP + KDO -> PPi + CMP-KDO  (cytosol)
   Genes: peg.511

2. 3-deoxy-D-manno-octulosonic acid transferase (rxn03439), EC 2.-.-.-
   CMP-KDO + KDO-lipid IV(A) <-> CMP + kdo2-lipid iva  (cytosol)
   Genes: peg.595

3. Endotoxin Synthesis (lauroyl transferase) (rxn06865), EC 2.3.1.-
   kdo2-lipid iva + Dodecanoyl-ACP -> Lauroyl-KDO2-lipid IV(A) + ACP  (cytosol)
   Genes: peg.652

4. 3-deoxy-D-manno-octulosonic acid transferase (rxn03182), EC 2.-.-.-
   CMP-KDO + Lipid IV(A) <-> CMP + KDO-lipid IV(A)  (cytosol)
   Genes: peg.595

5. (R)-3-Hydroxytetradecanoly-[acyl-carrier-protein]:UDP-N-acetyl- (rxn06729), EC 2.3.1.129
   UDP-N-acetylglucosamine + HMA -> UDP-3-O-(beta-hydroxymyristoyl)-N-acetylglucosamine + ACP  (cytosol)
   Genes: peg.95

6. UDP-3-O-acetylglucosamine deacetylase (rxn03146), EC 3.5.1.-
   H2O + UDP-3-O-(beta-hydroxymyristoyl)-N-acetylglucosamine <-> Acetate + UDP-3-O-(beta-hydroxymyristoyl)-D-glucosamine  (cytosol)
   Genes: peg.93

7. UDP-3-O-(3-hydroxymyristoyl)glucosamine acyltransferase (rxn06723), EC 2.3.1.-
   UDP-3-O-(beta-hydroxymyristoyl)-D-glucosamine + HMA -> H+ + UDP-2,3-bis(3-hydroxytetradecanoyl)glucosamine + ACP  (cytosol)
   Genes: peg.444

8. UDP-2,3-bis(3-hydroxytetradecanoyl)-beta-D-glucosamine:2,3-bis-(3- (rxn03159), EC 2.4.1.182
   UDP-2,3-bis(3-hydroxytetradecanoyl)glucosamine + Lipid X <-> UDP + Lipid A disaccharide  (cytosol)
   Genes: peg.861

9. ATP:2,3,2',3'-tetrakis(3-hydroxytetradecanoyl)-D-glucosaminyl-beta- (rxn03181), EC 2.7.1.130
   ATP + Lipid A disaccharide <-> ADP + Lipid IV(A)  (cytosol)
   Genes: peg.212

10. D-Arabinose-5-phosphate ketol-isomerase (rxn01117), EC 5.3.1.13
   D-Arabinose5-phosphate <-> D-Ribulose5-phosphate  (cytosol)
   Genes: peg.215

11. 2-Dehydro-3-deoxy-D-octonate-8-phosphate (rxn02331), EC 2.5.1.55
   H2O + Phosphoenolpyruvate + D-Arabinose5-phosphate -> Phosphate + H+ + 3-Deoxy-D-manno-octulosonate8-phosphate  (cytosol)
   Genes: peg.24